# De Novo Triacylglycerol Biosynthesis TG(10:0/a-25:0/i-12:0) (SMP0105127, PW106168)

Organism: Rattus norvegicus
Category: Metabolite Pathway / Metabolic

## Description
A triglyceride (TG, triacylglycerol, TAG, or triacylglyceride) is an ester derived from glycerol and three fatty acids. Triglycerides are the main constituents of body fat in humans and other animals, as well as vegetable fat. They are also present in the blood to enable the bidirectional transference of adipose fat and blood glucose from the liver, and are a major component of human skin oils (Wikipedia). De novo biosynthesis of triglycerides is also known as the phosphatidic acid pathway, and it is mainly associated with the liver and adipose tissue. All membrane-localized enzymes are coloured dark green in the image. First, dihydroxyacetone phosphate (or glycerone phosphate) from glycolysis is used by the cytosolic enzyme glycerol-3-phosphate dehydrogenase [NAD(+)] to synthesize sn-glycerol 3-phosphate. Second, the mitochondrial outer membrane enzyme glycerol-3-phosphate acyltransferase esterifies an acyl-group to the sn-1 position of sn-glycerol 3-phosphate to form 1-acyl-sn-glycerol 3-phosphate (lysophosphatidic acid or LPA). The next three steps are localized to the endoplasmic reticulum membrane. The enzyme 1-acyl-sn-glycerol-3-phosphate acyltransferase converts LPA into phosphatidic acid (1,2-diacyl-sn-glycerol 3-phosphate) by esterifying an acyl-group to the sn-2 position of the glycerol backbone. Next, magnesium-dependent phosphatidate phosphatase catalyzes the conversion of phosphatidic acid into diacylglycerol. Last, the enzyme diacylglycerol O-acyltransferase synthesizes triacylglycerol from diacylglycerol and a fatty acyl-CoA.

## Reactions
1. NADH + Dihydroxyacetone phosphate + Hydrogen Ion => NAD + Glycerol 3-phosphate; catalyst: Glycerol-3-phosphate dehydrogenase [NAD(+)], cytoplasmic (Gpd1l)
2. Decanoyl-CoA + Glycerol 3-phosphate => Coenzyme A + LPA(10:0/0:0); catalyst: Glycerol-3-phosphate acyltransferase 2, mitochondrial (Gpat2)
3. Transport: LPA(10:0/0:0) [Mitochondrial Outer Membrane] => LPA(10:0/0:0) [Endoplasmic Reticulum Membrane]
4. Anteisopentacosanoyl-CoA + LPA(10:0/0:0) => Coenzyme A + PA(10:0/a-25:0); catalyst: 1-acylglycerol-3-phosphate O-acyltransferase 1
5. Water + PA(10:0/a-25:0) => DG(10:0/a-25:0/0:0) + Phosphate; catalyst: Lipin 2
6. Isododecanoyl-CoA + DG(10:0/a-25:0/0:0) => TG(10:0/a-25:0/i-12:0) + Coenzyme A; catalyst: Diacylglycerol O-acyltransferase (Dgat1)

## Linked pathways
Glycolysis via Dihydroxyacetone phosphate

## Proteins
Glycerol-3-phosphate dehydrogenase [NAD(+)] (Gpd1l, D3ZAP9); Glycerol-3-phosphate acyltransferase 2, mitochondrial (Gpat2, D3ZI76); 1-acylglycerol-3-phosphate O-acyltransferase 1; Lipin 2; Diacylglycerol O-acyltransferase 1 (Dgat1, Q9ERM3)

## Metabolites
Anteisopentacosanoyl-CoA; Coenzyme A; DG(10:0/a-25:0/0:0); Decanoyl-CoA; Dihydroxyacetone phosphate; Glycerol 3-phosphate; Hydrogen Ion; Isododecanoyl-CoA; LPA(10:0/0:0); NAD; NADH; PA(10:0/a-25:0); Phosphate; TG(10:0/a-25:0/i-12:0); Water

## References
PMID 15057822, PMID 22673903